One subsystem of Leptolyngbya_sp.O-77 (paromita98/RECONSTRUCTION-OF-GENOME-SCALE-METABOLIC-MODEL), a genome-scale metabolic model of an organism or community that the file does not name: 17 reactions and 1 gene.

reaction | equation | compartment | EC | gene rule | PMID
Acyl-CoA:2-acyl-sn-glycerol-3-phosphate O-acyltransferase | Acyl-CoA + 2-Acyl-sn-glycerol 3-phosphate -> H+ + CoA + 1,2-diacyl-sn-glycerol 3-phosphate | cytosol | 2.3.1.51 | NZ_AP017367_1_2674524_2673886 | -
1-tetradecanoyl-sn-glycerol 3-phosphate O-acyltransferase (n-C12:0) | H+ + Dodecanoyl-ACP + 1-dodecanoyl-sn-glycerol 3-phosphate -> ACP + 1,2-didodecanoyl-sn-glycerol 3-phosphate | cytosol | 2.3.1.51 | NZ_AP017367_1_2674524_2673886 | -
1-tetradecanoyl-sn-glycerol 3-phosphate O-acyltransferase (n-C14:0) | H+ + Myristoyl-ACP + 1-tetradecanoyl-sn-glycerol 3-phosphate <-> ACP + 1,2-ditetradecanoyl-sn-glycerol 3-phosphate | cytosol | 2.3.1.51 | NZ_AP017367_1_2674524_2673886 | -
1-tetradec-7-enoyl-sn-glycerol 3-phosphate O-acyltransferase (n-C14:1) | Tetradecenoyl-ACP + 1-tetradec-7-enoyl-sn-glycerol 3-phosphate -> ACP + 1,2-ditetradec-7-enoyl-sn-glycerol 3-phosphate | cytosol | 2.3.1.51 | NZ_AP017367_1_2674524_2673886 | -
1-hexadecanoyl-sn-glycerol 3-phosphate O-acyltransferase (n-C16:0) | Palmitoyl-ACP + 1-hexadecanoyl-sn-glycerol 3-phosphate -> ACP + 1,2-dihexadecanoyl-sn-glycerol 3-phosphate | cytosol | 2.3.1.51 | NZ_AP017367_1_2674524_2673886 | -
1-hexadec-7-enoyl-sn-glycerol 3-phosphate O-acyltransferase (n-C16:1) | Hexadecenoyl-ACP + 1-hexadec-9-enoyl-sn-glycerol 3-phosphate -> ACP + 1,2-dihexadec-9-enoyl-sn-glycerol 3-phosphate | cytosol | 2.3.1.51 | NZ_AP017367_1_2674524_2673886 | -
1-octadecanoyl-sn-glycerol 3-phosphate O-acyltransferase (n-C18:0) | H+ + Octadecanoyl-ACP + 1-octadecanoyl-sn-glycerol 3-phosphate -> ACP + 1,2-dioctadecanoyl-sn-glycerol 3-phosphate | cytosol | 2.3.1.51 | NZ_AP017367_1_2674524_2673886 | -
1-octadec-7-enoyl-sn-glycerol 3-phosphate O-acyltransferase (n-C18:1) | Octadecenoyl-ACP + 1-octadec-11-enoyl-sn-glycerol 3-phosphate -> ACP + 1,2-dioctadec-11-enoyl-sn-glycerol 3-phosphate | cytosol | 2.3.1.51 | NZ_AP017367_1_2674524_2673886 | -
palmitoyl-1-acylglycerol-3-phosphate O-acyltransferase | Palmitoyl-CoA + 1-hexadecanoyl-sn-glycerol 3-phosphate -> CoA + 1,2-dihexadecanoyl-sn-glycerol 3-phosphate | cytosol | 2.3.1.51 | NZ_AP017367_1_2674524_2673886 | -
myristoyl-1-acylglycerol-3-phosphate O-acyltransferase | H+ + Myristoyl-CoA + 1-tetradecanoyl-sn-glycerol 3-phosphate -> CoA + 1,2-ditetradecanoyl-sn-glycerol 3-phosphate | cytosol | 2.3.1.51 | NZ_AP017367_1_2674524_2673886 | -
stearoyl-1-acylglycerol-3-phosphate O-acyltransferase | H+ + strcoa + 1-octadecanoyl-sn-glycerol 3-phosphate -> CoA + 1,2-dioctadecanoyl-sn-glycerol 3-phosphate | cytosol | 2.3.1.51 | NZ_AP017367_1_2674524_2673886 | -
isoheptadecanoyl-1-acylglycerol-3-phosphate O-acyltransferase | fa11coa + 1-isoheptadecanoyl-sn-glycerol 3-phosphate -> H+ + CoA + 1,2-diisoheptadecanoyl-sn-glycerol 3-phosphate | cytosol | 2.3.1.51 | NZ_AP017367_1_2674524_2673886 | -
anteisoheptadecanoyl-1-acylglycerol-3-phosphate O-acyltransferase | fa12coa + 1-anteisoheptadecanoyl-sn-glycerol 3-phosphate -> H+ + CoA + 1,2-dianteisoheptadecanoyl-sn-glycerol 3-phosphate | cytosol | 2.3.1.51 | NZ_AP017367_1_2674524_2673886 | -
isotetradecanoyl-1-acylglycerol-3-phosphate O-acyltransferase | fa1coa + 1-isotetradecanoyl-sn-glycerol 3-phosphate -> H+ + CoA + 1,2-diisotetradecanoyl-sn-glycerol 3-phosphate | cytosol | 2.3.1.51 | NZ_AP017367_1_2674524_2673886 | -
isopentadecanoyl-1-acylglycerol-3-phosphate O-acyltransferase | fa3coa + 1-isopentadecanoyl-sn-glycerol 3-phosphate -> H+ + CoA + 1,2-diisopentadecanoyl-sn-glycerol 3-phosphate | cytosol | 2.3.1.51 | NZ_AP017367_1_2674524_2673886 | -
anteisopentadecanoyl-1-acylglycerol-3-phosphate O-acyltransferase | fa4coa + 1-anteisopentadecanoyl-sn-glycerol 3-phosphate -> H+ + CoA + 1,2-dianteisopentadecanoyl-sn-glycerol 3-phosphate | cytosol | 2.3.1.51 | NZ_AP017367_1_2674524_2673886 | -
isohexadecanoyl-1-acylglycerol-3-phosphate O-acyltransferase | fa6coa + 1-isohexadecanoyl-sn-glycerol 3-phosphate -> H+ + CoA + 1,2-diisohexadecanoyl-sn-glycerol 3-phosphate | cytosol | 2.3.1.51 | NZ_AP017367_1_2674524_2673886 | -

Subsystem: stigma estolide biosynthesis